One subsystem of EMBL GEMs Sneathia amnii SN35, a genome-scale metabolic model of Sneathia amnii SN35: 6 reactions and 4 genes.
The model file names no subsystems; reactions are grouped by the subsystem or pathway that their identifiers have in BiGG, VMH, KEGG or MetaCyc, so a group may be only a fragment of its pathway.

1. Tetrahydrodipicolinate acetyltransferase, EC 2.3.1.-, 2.3.1.89
   Acetyl-CoA + H2O + 2,3,4,5-Tetrahydrodipicolinate → Coenzyme A + N Acetyl L 2 amino 6 oxopimelate  (cytosol)
   Genes: dapD [WP_046328310_1]

2. Acetyl L L diaminopimelate aminotransferase
   L-Glutamate + N Acetyl L 2 amino 6 oxopimelate → 2-Oxoglutarate + N6 Acetyl LL 2 6 diaminopimelate  (cytosol)
   Genes: VC03_RS01170 [WP_046328293_1]

3. N6 acetyl LL 2 6 diaminoheptanedioate amidohydrolase
   H2O + N6 Acetyl LL 2 6 diaminopimelate ⇌ LL-2,6-Diaminoheptanedioate + Acetate  (cytosol)
   Genes: WP_084710344.1

4. L methionine S oxide reductase  trdrd, EC 1.8.4.13, 1.8.4.14
   Reduced thioredoxin + L Methionine S oxide → H2O + L-Methionine + Oxidized thioredoxin  (cytosol)

5. L methionine R oxide  H2O2
   Hydrogen peroxide + L-Methionine → H2O + L methionine R oxide  (cytosol)
   Genes: msrA [WP_046328300_1]

6. L methionine R oxide reductase  trdrd
   Reduced thioredoxin + L methionine R oxide → H2O + L-Methionine + Oxidized thioredoxin  (cytosol)
   Genes: msrA [WP_046328300_1]

Subsystem: Amino acids and related molecules